Path2Models BMID000000140906: Galactose metabolism
Organism: Corynebacterium diphtheriae (strain CDCE 8392)
16 reactions and 17 genes.
The model assigns no subsystems; reactions are grouped by the KEGG pathway of their KEGG reaction, so a group may be only a fragment of its pathway. Arrows are two-way because the pipeline did not curate directions.

reaction | equation | compartment | EC | gene rule | PMID
MNXR34277_i: alpha-D-Glucose 1-phosphate 1,6-phosphomutase | alpha-D-glucose 6-phosphate(2-) <-> alpha-D-glucose 1-phosphate(2-) | intracellular | 5.4.2.10, 5.4.2.2, 5.4.2.5, 5.4.2.6, 5.4.2.8 | CDCE8392_1755 or MetaCyc_GHJP_1800_MONOMER | -
MNXR37123_i: UTP:alpha-D-glucose-1-phosphate uridylyltransferase | H(+) + diphosphate(3-) + UDP-D-glucose(2-) <-> H(+) + UTP (3-) + alpha-D-glucose 1-phosphate(2-) | intracellular | 2.7.7.9 | CDCE8392_0774 or MetaCyc_GHJP_794_MONOMER | -
MNXR56013_i: UDP-glucose:alpha-D-galactose-1-phosphate uridylyltransferase | alpha-D-galactose 1-phosphate(2-) + UDP-D-glucose(2-) <-> alpha-D-glucose 1-phosphate(2-) + UDP-alpha-D-galactose | intracellular | 2.7.7.12 | CDCE8392_0920 or MetaCyc_GHJP_941_MONOMER | -
MNXR55998_i: UDP-glucose 4-epimerase | UDP-D-glucose(2-) <-> UDP-alpha-D-galactose | intracellular | 5.1.3.2 | CDCE8392_1333 or MetaCyc_GHJP_1371_MONOMER | -
MNXR55540_i: UTP:alpha-D-galactose-1-phosphate uridylyltransferase | H(+) + diphosphate(3-) + UDP-alpha-D-galactose <-> H(+) + UTP (3-) + alpha-D-galactose 1-phosphate(2-) | intracellular | 2.7.7.10 | CDCE8392_0920 or MetaCyc_GHJP_941_MONOMER | -
MNXR32659_i: ATP:D-galactose 1-phosphotransferase | H(+) + alpha-D-galactose 1-phosphate(2-) + ADP <-> ATP + D-galactopyranose | intracellular | 2.7.1.6 | CDCE8392_0921 or CDCE8392_1567 | -
MNXR59464_i: UTP:D-Tagatose 6-phosphate 1-phosphotransferase | 2 H(+) + D-tagatose 1,6-bisphosphate + UDP <-> UTP (3-) + D-tagatofuranose 6-phosphate(2-) | intracellular | 2.7.1.11 | CDCE8392_0994 | -
MNXR4173_i: ATP:D-tagatose-6-phosphate 1-phosphotransferase | H(+) + D-tagatose 1,6-bisphosphate + ADP <-> ATP + D-tagatofuranose 6-phosphate(2-) | intracellular | 2.7.1.11, 2.7.1.144, 2.7.1.145, 2.7.1.56 | CDCE8392_0994 | -
MNXR59463_i: CTP:D-Tagatose 6-phosphate 1-phosphotransferase | 2 H(+) + D-tagatose 1,6-bisphosphate + CDP <-> CTP(3-) + D-tagatofuranose 6-phosphate(2-) | intracellular | 2.7.1.11 | CDCE8392_0994 | -
MNXR59465_i: ITP:D-Tagatose 6-phosphate 1-phosphotransferase | 2 H(+) + D-tagatose 1,6-bisphosphate + IDP <-> ITP(3-) + D-tagatofuranose 6-phosphate(2-) | intracellular | 2.7.1.11 | CDCE8392_0994 | -
MNXR55999_i: UDP-D-galactopyranose furanomutase | UDP-alpha-D-galactose <-> UDP-alpha-D-galactofuranose | intracellular | 5.4.99.9 | MetaCyc_GHJP_2165_MONOMER | -
MNXR14890_i: ATP:alpha-D-glucose 6-phosphotransferase | H(+) + alpha-D-glucose 6-phosphate(2-) + ADP <-> ATP + alpha-D-glucose | intracellular | 2.7.1.1, 2.7.1.2 | CDCE8392_0465 or CDCE8392_1526 or CDCE8392_1322 | -
MNXR14892_i: alpha-D-Glucose 6-phosphate phosphohydrolase | H2O + alpha-D-glucose 6-phosphate(2-) <-> phosphate + alpha-D-glucose | intracellular | 3.1.3.9 | CDCE8392_0465 or CDCE8392_1322 or CDCE8392_1526 | -
MNXR59507_i: Stachyose fructohydrolase | stachyose + H2O <-> beta-D-fructofuranose + manninotriose | intracellular | 3.2.1.26 | CDCE8392_0894 | -
MNXR55928_i: sucrose glucohydrolase | sucrose + H2O <-> beta-D-fructofuranose + D-glucopyranose | intracellular | 3.2.1.10, 3.2.1.20, 3.2.1.26, 3.2.1.48 | CDCE8392_0477 | -
MNXR55876_i: Raffinose fructohydrolase | H2O + raffinose <-> melibiose + beta-D-fructofuranose | intracellular | 3.2.1.26 | CDCE8392_0894 | -

Genes: CDCE8392_1755, MetaCyc_GHJP_1800_MONOMER, CDCE8392_0465, CDCE8392_1526, CDCE8392_1322, CDCE8392_0774, MetaCyc_GHJP_794_MONOMER, CDCE8392_0994, CDCE8392_0894, CDCE8392_0477, CDCE8392_1333, MetaCyc_GHJP_1371_MONOMER, CDCE8392_0920, MetaCyc_GHJP_941_MONOMER, CDCE8392_0921, CDCE8392_1567, MetaCyc_GHJP_2165_MONOMER